One subsystem of 382_genome (pavan-kumar-s/community_modelling), a genome-scale metabolic model of an organism or community that the file does not name: 4 reactions and 1 gene.

1. hydrogen-peroxide:hydrogen-peroxide oxidoreductase, EC 1.11.1.6, 1.11.1.21
   2 H2O2 → 2 H2O + O2  (cytosol)
   Genes: NODE_1_300634_302691
   KEGG R00009; MetaNetX MNXR96455

2. methanol:hydrogen-peroxide oxidoreductase, EC 1.11.1.6, 1.11.1.21
   H2O2 + Methanol → 2 H2O + Formaldehyde  (cytosol)
   Genes: NODE_1_300634_302691
   KEGG R00602; MetaNetX MNXR103159

3. Hydorogen-peroxide:hydrogen-peroxide oxidoreductase, EC 1.11.1.6
   3 O2 + 2 3-Hydroxyanthranilate → 3 H2O2 + Cinnavalininate  (cytosol)
   Genes: NODE_1_300634_302691

4. Hydorogen-peroxide:hydrogen-peroxide oxidoreductase, EC 1.11.1.6, 1.11.1.21
   4 O2 + 2 3-Hydroxyanthranilate → 2 H+ + 2 H2O2 + 2 O2- + Cinnavalininate  (cytosol)
   Genes: NODE_1_300634_302691

Subsystem: PWY2